One subsystem of Lactobacillus rhamnosus strain Lrh18 (Tjmoutinho/Lactobacillus), a genome-scale metabolic model of Lacticaseibacillus rhamnosus: 3 reactions and 1 gene.
The model file names no subsystems; reactions are grouped by the subsystem or pathway that their identifiers have in BiGG, VMH, KEGG or MetaCyc, so a group may be only a fragment of its pathway.

1. rxn07875, EC 1.2.1.-, 1.2.1.86
   H2O + NAD + Geranial ⇌ NADH + 2 H+ + Geranic acid  (cytosol)
   Genes: 47715_._164_._peg_._121

2. rxn07876, EC 1.2.1.-
   H2O + NAD + (R)-(+)-Citronellal ⇌ NADH + 2 H+ + Citronellate  (cytosol)
   Genes: 47715_._164_._peg_._121

3. rxn07885, EC 1.2.1.-
   H2O + NAD + (S)-(-)-Citronellal ⇌ NADH + 2 H+ + Citronellate  (cytosol)
   Genes: 47715_._164_._peg_._121

Subsystem: Geraniol degradation